Riboflavin metabolism in [Butyricicoccus] pullicaecorum (metagenomic species pangenome msp_1070)
Subsystem of Gut microbiome atlas model msp_1070, a genome-scale metabolic model of [Butyricicoccus] pullicaecorum (metagenomic species pangenome msp_1070). It holds 6 reactions.
The model file names no subsystems; reactions are grouped by the subsystem or pathway that their identifiers have in BiGG, VMH, KEGG or MetaCyc, so a group may be only a fragment of its pathway.

- H2O + 5-Amino-6--5-phosphoribitylaminouracil → Phosphate + H+ + 4--1-D-Ribitylamino-5-aminouracil in the cytosol. pyrimidine phosphatase (EC 3.1.3.-), no gene assigned.
- 4--1-D-Ribitylamino-5-aminouracil + 3-4-dihydroxy-2-butanone4-phosphate ⇌ 2 H2O + Phosphate + H+ + 6-7-Dimethyl-8--1-D-ribityllumazine in the cytosol. 6,7-Dimethyl-8-(1-D-ribityl)lumazine:6,7-dimethyl-8-(1-D-ribityl) (EC 2.5.1.9), no gene assigned.
- 2 6-7-Dimethyl-8--1-D-ribityllumazine → Riboflavin + 4--1-D-Ribitylamino-5-aminouracil in the cytosol. 6,7-Dimethyl-8-(1-D-ribityl)lumazine:6,7-dimethyl-8-(1-D-ribityl) (EC 2.5.1.9), no gene assigned.
- ATP + Riboflavin → ADP + FMN in the cytosol. ATP:riboflavin 5'-phosphotransferase (EC 2.7.1.26), no gene assigned.
- ATP + FMN → PPi + FAD in the cytosol. ATP:FMN adenylyltransferase (EC 2.7.7.2), no gene assigned.
- H2O + FMN → Phosphate + H+ + Riboflavin in the cytosol. Riboflavin-5-phosphate phosphohydrolase (acid optimum) (EC 3.1.3.2), no gene assigned.